Purine and Pyrimidine Biosynthesis in an organism or community that the file does not name
Subsystem of iG2583_1286 (pascalaldo/bigg_models_data), a genome-scale metabolic model of an organism or community that the file does not name. It holds 26 reactions and 22 genes.

reaction | equation | compartment | EC | gene rule | PMID
phosphoribosylaminoimidazole carboxylase (mutase rxn) | 5-amino-1-(5-phospho-D-ribosyl)imidazole-4-carboxylate ⇌ 5-phosphoribosyl-5-carboxyaminoimidazole | cytosol | 5.4.99.18 | G2583_0643 | -
aspartate carbamoyltransferase | Carbamoyl phosphate + L-Aspartate → H+ + Phosphate + N-Carbamoyl-L-aspartate | cytosol | 2.1.3.2 | (G2583_5074 and G2583_5075) or G2583_5075 | -
dihydroorotase | (S)-Dihydroorotate + H2O ⇌ H+ + N-Carbamoyl-L-aspartate | cytosol | 3.5.2.3 | G2583_1321 | -
CTP synthase (glutamine) | UTP + L-Glutamine + H2O + ATP → 2 H+ + L-Glutamate + ADP + CTP + Phosphate | cytosol | 6.3.4.2 | G2583_3432 | -
dihydoorotic acid dehydrogenase (quinone8) | (S)-Dihydroorotate + Ubiquinone-8 → Ubiquinol-8 + Orotate | cytosol | - | G2583_1180 | -
orotate phosphoribosyltransferase | Diphosphate + Orotidine 5'-phosphate ⇌ Orotate + 5-Phospho-alpha-D-ribose 1-diphosphate | cytosol | 2.4.2.10 | G2583_4378 | -
glutamine phosphoribosyldiphosphate amidotransferase | L-Glutamine + 5-Phospho-alpha-D-ribose 1-diphosphate + H2O → Diphosphate + L-Glutamate + 5-Phospho-beta-D-ribosylamine | cytosol | 2.4.2.14 | G2583_2849 | -
phosphoribosylglycinamide synthase | 5-Phospho-beta-D-ribosylamine + ATP + Glycine ⇌ N1-(5-Phospho-D-ribosyl)glycinamide + H+ + ADP + Phosphate | cytosol | 6.3.4.13 | G2583_4823 | -
phosphoribosylglycinamide formyltransferase | N1-(5-Phospho-D-ribosyl)glycinamide + 10-Formyltetrahydrofolate ⇌ 5,6,7,8-Tetrahydrofolate + H+ + N2-Formyl-N1-(5-phospho-D-ribosyl)glycinamide | cytosol | 2.1.2.2 | G2583_3023 | -
phosphoribosylformylglycinamidine synthase | L-Glutamine + H2O + ATP + N2-Formyl-N1-(5-phospho-D-ribosyl)glycinamide → 2-(Formamido)-N1-(5-phospho-D-ribosyl)acetamidine + ADP + L-Glutamate + H+ + Phosphate | cytosol | 6.3.5.3 | G2583_3088 | -
phosphoribosylaminoimidazole synthase | 2-(Formamido)-N1-(5-phospho-D-ribosyl)acetamidine + ATP → ADP + 2 H+ + 5-amino-1-(5-phospho-D-ribosyl)imidazole + Phosphate | cytosol | 6.3.3.1 | G2583_3022 | -
phosphoribosylaminoimidazole carboxylase | 5-amino-1-(5-phospho-D-ribosyl)imidazole + ATP + Bicarbonate → ADP + H+ + Phosphate + 5-phosphoribosyl-5-carboxyaminoimidazole | cytosol | 6.3.4.18 | G2583_0642 | -
phosphoribosylaminoimidazolecarboxamide formyltransferase | 5-Amino-1-(5-Phospho-D-ribosyl)imidazole-4-carboxamide + 10-Formyltetrahydrofolate ⇌ 5,6,7,8-Tetrahydrofolate + 5-Formamido-1-(5-phospho-D-ribosyl)imidazole-4-carboxamide | cytosol | 2.1.2.3 | G2583_4824 | -
IMP cyclohydrolase | H2O + IMP ⇌ 5-Formamido-1-(5-phospho-D-ribosyl)imidazole-4-carboxamide | cytosol | 2.1.2.3, 3.5.4.10 | G2583_4824 | -
GAR transformylase-T | N1-(5-Phospho-D-ribosyl)glycinamide + Formate + ATP → ADP + H+ + N2-Formyl-N1-(5-phospho-D-ribosyl)glycinamide + Phosphate | cytosol | 2.1.2, 2.1.2.- | G2583_2301 | -
dihydroorotic acid (menaquinone-8) | Menaquinone 8 + (S)-Dihydroorotate → Menaquinol 8 + Orotate | cytosol | - | G2583_1180 | -
orotidine-5'-phosphate decarboxylase | H+ + Orotidine 5'-phosphate → CO2 + UMP | cytosol | 4.1.1.23 | G2583_1622 | -
phosphoribosylaminoimidazolesuccinocarboxamide synthase | 5-amino-1-(5-phospho-D-ribosyl)imidazole-4-carboxylate + L-Aspartate + ATP → ADP + H+ + (S)-2-[5-Amino-1-(5-phospho-D-ribosyl)imidazole-4-carboxamido]succinate + Phosphate | cytosol | 6.3.2.6 | G2583_2999 | -
adenylosuccinate lyase | (S)-2-[5-Amino-1-(5-phospho-D-ribosyl)imidazole-4-carboxamido]succinate ⇌ Fumarate + 5-Amino-1-(5-Phospho-D-ribosyl)imidazole-4-carboxamide | cytosol | 4.3.2.2 | G2583_1407 | -
adenylsuccinate lyase | N6-(1,2-Dicarboxyethyl)-AMP ⇌ Fumarate + AMP | cytosol | 4.3.2.2 | G2583_1407 | -
Fumarate dependent DHORD | (S)-Dihydroorotate + Fumarate → Succinate + Orotate | cytosol | 1.3.98.1 | - | -
phosphoribosylaminoimidazolesuccinocarboxamide synthase | 5-amino-1-(5-phospho-D-ribosyl)imidazole-4-carboxylate + ATP + L-Aspartate ⇌ H+ + ADP + Phosphate + (S)-2-[5-Amino-1-(5-phospho-D-ribosyl)imidazole-4-carboxamido]succinate | cytosol | - | G2583_2999 | -
adenylosuccinate synthase | GTP + IMP + L-Aspartate → N6-(1,2-Dicarboxyethyl)-AMP + GDP + 2 H+ + Phosphate | cytosol | 6.3.4.4 | G2583_5004 | -
GMP reductase | 2 H+ + GMP + NADPH → IMP + Ammonium + NADP+ | cytosol | 1.7.1.7 | G2583_0108 | -
IMP dehydrogenase | IMP + H2O + NAD+ → Xanthosine 5'-phosphate + H+ + NADH | cytosol | 1.1.1.205 | G2583_3032 | -
GMP synthase | Xanthosine 5'-phosphate + L-Glutamine + H2O + ATP → Diphosphate + 2 H+ + L-Glutamate + GMP + AMP | cytosol | 6.3.5.2 | G2583_3031 | -

Genes: G2583_1407, G2583_5004, G2583_4824, G2583_0642, G2583_0643, G2583_5074, G2583_5075, G2583_3432, G2583_1180, G2583_1321, G2583_3023, G2583_2301, G2583_2849, G2583_0108, G2583_3031, G2583_3032, G2583_1622, G2583_4378, G2583_4823, G2583_3022, G2583_2999, G2583_3088